One subsystem of Path2Models BMID000000142446, a genome-scale metabolic model of Corynebacterium pseudotuberculosis Cp162: 31 reactions and 30 genes.
The model assigns no subsystems; reactions are grouped by the KEGG pathway of their KEGG reaction, so a group may be only a fragment of its pathway. Arrows are two-way because the pipeline did not curate directions.

1. D-fructose-1,6-bisphosphate D-glyceraldehyde-3-phosphate-lyase (glycerone-phosphate-forming), EC 4.1.2.13
   D-fructofuranose 1,6-bisphosphate(4-) <=> D-glyceraldehyde 3-phosphate + glycerone phosphate  (intracellular)
   Genes: Cp162_1836
   KEGG R01068, R01070

2. D-glyceraldehyde-3-phosphate:NAD+ oxidoreductase (phosphorylating), EC 1.2.1.12, 1.2.1.13, 1.2.1.59
   H(+) + NADH(2-) + 3-phosphonato-D-glyceroyl phosphate(4-) <=> D-glyceraldehyde 3-phosphate + NAD(+) + phosphate  (intracellular)
   Genes: Cp162_0691 or Cp162_1104
   KEGG R01061

3. D-glyceraldehyde-3-phosphate aldose-ketose-isomerase, EC 5.3.1.1
   glycerone phosphate <=> D-glyceraldehyde 3-phosphate  (intracellular)
   Genes: Cp162_1102
   KEGG R01015

4. D-glyceraldehyde-3-phosphate:NADP+ oxidoreductase (phosphorylating), EC 1.2.1.13, 1.2.1.59
   H(+) + 3-phosphonato-D-glyceroyl phosphate(4-) + NADPH <=> NADP(+) + D-glyceraldehyde 3-phosphate + phosphate  (intracellular)
   Genes: Cp162_0691 or Cp162_1104
   KEGG R01063

5. (S)-Lactate:NAD+ oxidoreductase, EC 1.1.1.27
   H(+) + NADH(2-) + pyruvate <=> (S)-lactate + NAD(+)  (intracellular)
   Genes: Cp162_0300 or Cp162_1970
   KEGG R00703

6. enzyme N6-(dihydrolipoyl)lysine:NAD+ oxidoreductase, EC 1.8.1.4
   H(+) + NADH(2-) + Enzyme N6-(lipoyl)lysine <=> dihydrolipoylprotein + NAD(+)  (intracellular)
   Genes: Cp162_0237 or Cp162_0473 or Cp162_1436 or Cp162_1476
   KEGG R07618

7. acetyl-CoA:enzyme N6-(dihydrolipoyl)lysine S-acetyltransferase, EC 2.3.1.12
   dihydrolipoylprotein + acetyl-CoA(4-) <=> CoA + [Dihydrolipoyllysine-residue acetyltransferase] S-acetyldihydrolipoyllysine  (intracellular)
   Genes: Cp162_0237 or Cp162_0473 or Cp162_1476
   KEGG R02569

8. R03270, EC 1.2.4.1
   H(+) + [Dihydrolipoyllysine-residue acetyltransferase] S-acetyldihydrolipoyllysine + Thiamine diphosphate <=> 2-Hydroxyethyl-ThPP + Enzyme N6-(lipoyl)lysine  (intracellular)
   Genes: Cp162_1476 or Cp162_0237 or Cp162_0473
   KEGG R03270

9. pyruvate:thiamin diphosphate acetaldehydetransferase (decarboxylating), EC 1.2.4.1, 2.2.1.6, 4.1.1.1
   H(+) + H(+) + pyruvate + Thiamine diphosphate <=> CO(2) + 2-Hydroxyethyl-ThPP  (intracellular)
   Genes: Cp162_1476 or Cp162_0889 or Cp162_0237 or Cp162_0473
   KEGG R00014

10. GTP:oxaloacetate carboxy-lyase (adding GTP;phosphoenolpyruvate-forming), EC 4.1.1.32
   H(+) + oxaloacetate + GTP <=> CO(2) + GDP(2-) + phosphoenolpyruvate  (intracellular)
   Genes: Cp162_1918 or Cp162_1101
   KEGG R00431

11. ITP:oxaloacetate carboxy-lyase (adding ITP; phosphoenolpyruvate-forming), EC 4.1.1.32, 4.1.1.49
   H(+) + CO(2) + phosphoenolpyruvate + IDP <=> ITP(3-) + oxaloacetate  (intracellular)
   Genes: Cp162_1918 or Cp162_1101
   KEGG R00726

12. ATP:oxaloacetate carboxy-lyase (transphosphorylating;phosphoenolpyruvate-forming), EC 4.1.1.49
   CO(2) + ADP + phosphoenolpyruvate <=> ATP + oxaloacetate  (intracellular)
   Genes: Cp162_1101 or Cp162_1918
   KEGG R00341

13. pyruvate:ferredoxin 2-oxidoreductase (CoA-acetylating), EC 1.2.7.-, 1.2.7.1
   H(+) + CO(2) + reduced ferredoxin + acetyl-CoA(4-) <=> CoA + oxidized ferredoxin + pyruvate  (intracellular)
   Genes: Cp162_0237 or Cp162_0249 or Cp162_0473 or Cp162_1476
   KEGG R01196

14. ATP:pyruvate 2-O-phosphotransferase, EC 2.7.1.40
   pyruvate + ATP <=> H(+) + ADP + phosphoenolpyruvate  (intracellular)
   Genes: Cp162_1346 or Cp162_1566
   KEGG R00200

15. 2-phospho-D-glycerate hydro-lyase (phosphoenolpyruvate-forming), EC 4.2.1.11
   H2O + phosphoenolpyruvate <=> 2-phospho-D-glycerate  (intracellular)
   Genes: Cp162_0712
   KEGG R00658

16. 2-Phospho-D-glycerate 2,3-phosphomutase, EC 5.4.2.1, 5.4.2.4
   3-phospho-D-glycerate <=> 2-phospho-D-glycerate  (intracellular)
   Genes: Cp162_0255 or Cp162_1466 or Cp162_1553 or Cp162_1956
   KEGG R01518

17. ATP:D-fructose-6-phosphate 1-phosphotransferase, EC 2.7.1.11
   H(+) + D-fructofuranose 1,6-bisphosphate(4-) + ADP <=> ATP + beta-D-fructofuranose 6-phosphate(2-)  (intracellular)
   Genes: Cp162_0878 or Cp162_0737
   KEGG R00756, R04779

18. D-Fructose-1,6-bisphosphate 1-phosphohydrolase, EC 3.1.3.11
   H2O + D-fructofuranose 1,6-bisphosphate(4-) <=> beta-D-fructofuranose 6-phosphate(2-) + phosphate  (intracellular)
   Genes: Cp162_0737 or Cp162_0878
   KEGG R00762, R04780

19. alpha-D-Glucose 6-phosphate ketol-isomerase, EC 5.3.1.9
   beta-D-fructofuranose 6-phosphate(2-) <=> alpha-D-glucose 6-phosphate(2-)  (intracellular)
   Genes: Cp162_0637
   KEGG R02740

20. alpha-D-Glucose 1-phosphate 1,6-phosphomutase, EC 5.4.2.10, 5.4.2.2, 5.4.2.5, 5.4.2.6, 5.4.2.8
   alpha-D-glucose 6-phosphate(2-) <=> alpha-D-glucose 1-phosphate(2-)  (intracellular)
   Genes: Cp162_1666
   KEGG R00959

21. alpha-D-Glucose 6-phosphate ketol-isomerase, EC 5.1.3.15, 5.3.1.9
   alpha-D-glucose 6-phosphate(2-) <=> beta-D-glucose 6-phosphate(2-)  (intracellular)
   Genes: Cp162_0637 or Cp162_2051
   KEGG R02739

22. D-glucose-6-phosphate aldose-ketose-isomerase, EC 5.3.1.9
   beta-D-fructofuranose 6-phosphate(2-) <=> beta-D-glucose 6-phosphate(2-)  (intracellular)
   Genes: Cp162_0637
   KEGG R00771, R03321

23. ATP:beta-D-glucose 6-phosphotransferase, EC 2.7.1.1, 2.7.1.2
   H(+) + beta-D-glucose 6-phosphate(2-) + ADP <=> beta-D-glucose + ATP  (intracellular)
   Genes: Cp162_1416 or Cp162_2040 or Cp162_1203
   KEGG R01600

24. Polyphosphate:D-glucose 6-phosphotransferase, EC 2.7.1.63
   beta-D-glucose + an oligophosphate <=> an oligophosphate + beta-D-glucose 6-phosphate(2-)  (intracellular)
   Genes: Cp162_1203 or Cp162_1416 or Cp162_2040
   KEGG R02187

25. Polyphosphate:D-glucose 6-phosphotransferase, EC 2.7.1.63
   an oligophosphate + alpha-D-glucose <=> an oligophosphate + alpha-D-glucose 6-phosphate(2-)  (intracellular)
   Genes: Cp162_1203 or Cp162_1416 or Cp162_2040
   KEGG R02189

26. ATP:alpha-D-glucose 6-phosphotransferase, EC 2.7.1.1, 2.7.1.2
   H(+) + alpha-D-glucose 6-phosphate(2-) + ADP <=> ATP + alpha-D-glucose  (intracellular)
   Genes: Cp162_1416 or Cp162_2040 or Cp162_1203
   KEGG R01786

27. alpha-D-Glucose 6-phosphate phosphohydrolase, EC 3.1.3.9
   H2O + alpha-D-glucose 6-phosphate(2-) <=> phosphate + alpha-D-glucose  (intracellular)
   Genes: Cp162_1203 or Cp162_1416 or Cp162_2040
   KEGG R01788

28. ADP:D-glucose 6-phosphotransferase, EC 2.7.1.147
   H(+) + AMP + alpha-D-glucose 6-phosphate(2-) <=> ADP + alpha-D-glucose  (intracellular)
   Genes: Cp162_1203 or Cp162_1416 or Cp162_2040
   KEGG R09085

29. ADP:D-glucose 6-phosphotransferase, EC 2.7.1.147
   H(+) + AMP + beta-D-glucose 6-phosphate(2-) <=> beta-D-glucose + ADP  (intracellular)
   Genes: Cp162_1203 or Cp162_1416 or Cp162_2040
   KEGG R09086

30. ADP:D-fructose-6-phosphate 1-phosphotransferase, EC 2.7.1.146
   H(+) + AMP + D-fructofuranose 1,6-bisphosphate(4-) <=> ADP + beta-D-fructofuranose 6-phosphate(2-)  (intracellular)
   Genes: Cp162_0737 or Cp162_0878
   KEGG R05805, R09084

31. ATP:3-phospho-D-glycerate 1-phosphotransferase, EC 2.7.2.3
   3-phosphonato-D-glyceroyl phosphate(4-) + ADP <=> 3-phospho-D-glycerate + ATP  (intracellular)
   Genes: Cp162_1103
   KEGG R01512

Genes: Cp162_1836, Cp162_1476, Cp162_0889, Cp162_0237, Cp162_0473, Cp162_0300, Cp162_1970, Cp162_1346, Cp162_1566, Cp162_0712, Cp162_0255, Cp162_1466, Cp162_1553, Cp162_1956, Cp162_0691, Cp162_1104, Cp162_1102, Cp162_0878, Cp162_0737, Cp162_0637, Cp162_1666, Cp162_1416, Cp162_2040, Cp162_1203, Cp162_2051, Cp162_1436, Cp162_1103, Cp162_1918, Cp162_1101, Cp162_0249

Subsystem: Glycolysis / Gluconeogenesis